One subsystem of AGORA2 Streptococcus agalactiae CCUG 24810, a genome-scale metabolic model of Streptococcus agalactiae CCUG 24810, version 2.01: 16 reactions and 18 genes.

1. O3-Acetyl-L-serine acetate-lyase (adding 3,4-dihydroxypyridin-1-yl)
   3,4-Dihydroxypyridine + O-Acetyl-L-serine <=> 3-(3,4-Dihydroxypyridin-1-yl)-L-alanine + Acetate + 2 proton  (cytosol)
   Genes: SAG0052_RS114680 or WP_000262516.1

2. aspartate kinase, irreversible
   L-aspartate + ATP => 4-Phospho-L-aspartate + ADP  (cytosol)
   Genes: 1154808.3.380.peg

3. aspartate-semialdehyde dehydrogenase, EC 1.2.1.11
   L-Aspartate 4-semialdehyde + Nicotinamide adenine dinucleotide phosphate + hydrogenphosphate <=> 4-Phospho-L-aspartate + proton + Nicotinamide adenine dinucleotide phosphate - reduced  (cytosol)
   Genes: 1154808.3.496_2.peg

4. choline dehydrogenase, EC 1.1.1.-, 1.1.1.1
   Choline + Nicotinamide adenine dinucleotide => betaine aldehyde + proton + Nicotinamide adenine dinucleotide - reduced  (cytosol)
   Genes: QOR44_RS07990 or SAG0052_RS111580 or SAG0052_RS114335 or SAG0052_RS114340

5. glycine cleavage complex, EC 2.1.2.10
   S-Aminomethyldihydrolipoylprotein + 5,6,7,8-Tetrahydrofolate => Dihydrolipolprotein + 5,10-Methylenetetrahydrofolate + Ammonium  (cytosol)
   Genes: WP_000686114.1 or SAG0052_RS114465

6. Glycine Hydroxymethyltransferase, Reversible, EC 2.1.2.1
   L-serine + 5,6,7,8-Tetrahydrofolate <=> Glycine + Water + 5,10-Methylenetetrahydrofolate  (cytosol)
   Genes: 1154808.3.79.peg

7. Threonine Aldolase, EC 4.1.2.5
   L-threonine <=> Acetaldehyde + Glycine  (cytosol)
   Genes: 1154808.3.2084.peg

8. glycerate dehydrogenase, EC 1.1.1.29
   proton + 3-hydroxypyruvate + Nicotinamide adenine dinucleotide - reduced <=> D-glycerate + Nicotinamide adenine dinucleotide  (cytosol)
   Genes: SAG0052_RS117930 or SAG0052_RS117930 or SAG0052_RS117930

9. Glycerate dehydrogenase (NADP), EC 1.1.1.79, 1.1.1.81
   proton + 3-hydroxypyruvate + Nicotinamide adenine dinucleotide phosphate - reduced <=> D-glycerate + Nicotinamide adenine dinucleotide phosphate  (cytosol)
   Genes: SAG0052_RS117930 or SAG0052_RS117930

10. homoserine dehydrogenase (NADH), EC 1.1.1.3
   L-homoserine + Nicotinamide adenine dinucleotide <=> L-Aspartate 4-semialdehyde + proton + Nicotinamide adenine dinucleotide - reduced  (cytosol)
   Genes: 1154808.3.460.peg

11. homoserine dehydrogenase (NADPH), EC 1.1.1.3
   L-homoserine + Nicotinamide adenine dinucleotide phosphate <=> L-Aspartate 4-semialdehyde + proton + Nicotinamide adenine dinucleotide phosphate - reduced  (cytosol)
   Genes: 1154808.3.460.peg

12. homoserine kinase, EC 2.7.1.39
   ATP + L-homoserine => ADP + proton + O-phosphonato-L-homoserine(2-)  (cytosol)
   Genes: 1154808.3.461_6.peg

13. Threonine Synthase, EC 4.2.3.1
   Water + O-phosphonato-L-homoserine(2-) => hydrogenphosphate + L-threonine  (cytosol)
   Genes: 1154808.3.1575.peg

14. L-Threonine Deaminase, EC 4.3.1.19
   L-threonine => 2-Oxobutanoate + Ammonium  (cytosol)

15. Phosphoserine Transaminase, EC 2.6.1.52
   3-phosphonatooxypyruvate(3-) + L-glutamate => 2-Oxoglutarate + O-Phospho-L-serine  (cytosol)
   Genes: 1154808.3.141_2.peg

16. Phosphoserine Phosphatase (L-Serine), EC 3.1.3.3
   Water + O-Phospho-L-serine => hydrogenphosphate + L-serine  (cytosol)
   Genes: 1154808.3.1955_4.peg

Genes: SAG0052_RS114680, WP_000262516.1, 1154808.3.496_2.peg, 1154808.3.380.peg, QOR44_RS07990, SAG0052_RS111580, SAG0052_RS114335, SAG0052_RS114340, WP_000686114.1, SAG0052_RS114465, 1154808.3.79.peg, SAG0052_RS117930, 1154808.3.460.peg, 1154808.3.461_6.peg, 1154808.3.141_2.peg, 1154808.3.1955_4.peg, 1154808.3.2084.peg, 1154808.3.1575.peg

Subsystem: Glycine, serine, alanine, and threonine metabolism